One subsystem of Generated from BioCyc Pathway/Genome Database (SystemsBioinformatics/pub-data), a genome-scale metabolic model of an organism or community that the file does not name: 5 reactions and 1 gene.
The model file names no subsystems; reactions are grouped by the subsystem or pathway that their identifiers have in BiGG, VMH, KEGG or MetaCyc, so a group may be only a fragment of its pathway.

- 3-[(7'-methylthio)heptyl]malate + NAD+ → 10-(methylthio)-2-oxodecanoate + NADH + CO2 in the CCO-CYTOSOL. 3-(7'-methylthio)heptylmalate oxidoreductase (decarboxylating) (EC 1.1.1.85), encoded by BP1483. BIOCYC: RXNQT-4178
- 3-[(6'-methylthio)hexyl]malate + NAD+ → 9-(methylthio)-2-oxononanoate + NADH + CO2 in the CCO-CYTOSOL. 3-(6'-methylthio)hexylmalate oxidoreductase (decarboxylating) (EC 1.1.1.85), encoded by BP1483. BIOCYC: RXNQT-4174
- 3-[(5'-methylthio)pentyl]malate + NAD+ → 8-(methylthio)-2-oxooctanoate + NADH + CO2 in the CCO-CYTOSOL. 3-(5'-methylthio)pentylmalate oxidoreductase (decarboxylating) (EC 1.1.1.85), encoded by BP1483. BIOCYC: RXNQT-4171
- 3-[(4'-methylthio)butyl]malate + NAD+ → 7-(methylthio)-2-oxoheptanoate + NADH + CO2 in the CCO-CYTOSOL. 3-(4'-methylthio)butylmalate oxidoreductase (decarboxylating) (EC 1.1.1.85), encoded by BP1483. BIOCYC: RXNQT-4168
- 3-[(3'-methylthio)propyl]malate + NAD+ → 6-(methylthio)-2-oxohexanoate + NADH + CO2 in the CCO-CYTOSOL. 3-(3'-methylthio)propylmalate oxidoreductase (decarboxylating) (EC 1.1.1.85), encoded by BP1483. BIOCYC: RXNQT-4165

Subsystem: Glucosinolate biosynthesis